phosphopantothenate biosynthesis I in Citrobacter portucalensis
Subsystem of Citrobacter_portucalensis_Metacyc (JunGeng/Microbiota-D3), a genome-scale metabolic model of Citrobacter portucalensis. It holds 4 reactions and 5 genes.

1. 3-methyl-2-oxobutanoate hydroxymethyltransferase;ketopantoate hydroxymethyltransferase, EC 2.1.2.11
   3-methyl-2-oxobutanoate + (-)CH2H4folate + H2O <=> 2-dehydropantoate + H4PteGlun  (system)
   Genes: panB

2. 2-dehydropantoate 2-reductase, EC 1.1.1.169
   2-dehydropantoate + NADPH + H+ => (R)-pantoate + NADP+  (system)
   Genes: WP_003829020.1 or panE

3. pantoate:beta-alanine ligase;pantoate beta-alanine ligase;pantothenate synthetase, EC 6.3.2.1
   ATP + beta-alanine + (R)-pantoate => AMP + (R)-pantothenate + diphosphate + H+  (system)
   Genes: WP_008786233.1

4. pantothenate kinase, EC 2.7.1.33
   ATP + (R)-pantothenate => (R)-4'-phosphopantothenate + ADP + H+  (system)
   Genes: coaA

Genes: panB, WP_003829020.1, panE, coaA, WP_008786233.1